Automatically generated model for Zebrafish-Liver-wt - Zebrafish-Liver-wt (SimonLammmm/ad-pd-retinoid): Nucleotides
Organism: an organism or community that the file does not name
24 reactions.
The model file names no subsystems; reactions are grouped by the subsystem or pathway that their identifiers have in BiGG, VMH, KEGG or MetaCyc, so a group may be only a fragment of its pathway.

- H2O + UDP → Phosphate + H+ + UMP in the extracellular space. UDP phosphohydrolase [plasma membrane] (EC 3.6.1.6, 3.6.1.5), no gene assigned.
- H2O + UMP → Phosphate + Uridine in the extracellular space. Uridine 5'-monophosphate phosphohydrolase [plasma membrane] (EC 3.1.3.5), no gene assigned.
- ATP + UDP ⇌ ADP + UTP in the mitochondrial matrix. ATP:UDP phosphotransferase [mitochondria] (EC 2.7.4.6), no gene assigned.
- H2O + UTP → Phosphate + UDP in the extracellular space. UTP phosphohydrolase [plasma membrane] (EC 3.6.1.5), no gene assigned.
- H2O + AMP → Ammonia + IMP in the cytoplasm. AMP aminohydrolase [cytosol] (EC 3.5.4.6), no gene assigned.
- H2O + AMP → Phosphate + Adenosine in the extracellular space. Adenosine 5'-monophosphate phosphohydrolase [plasma membrane] (EC 3.1.3.5), no gene assigned.
- H2O + GDP → Phosphate + GMP in the extracellular space. GDP phosphohydrolase [plasma membrane] (EC 3.6.1.6, 3.6.1.5), no gene assigned.
- H2O + GMP → Phosphate + Guanosine in the extracellular space. Guanosine 5'-monophosphate phosphohydrolase [plasma membrane] (EC 3.1.3.5), no gene assigned.
- ATP + GDP ⇌ ADP + GTP in the mitochondrial matrix. ATP:GDP phosphotransferase [mitochondria] (EC 2.7.4.6), no gene assigned.
- H2O + GTP → Phosphate + GDP in the extracellular space. GTP phosphohydrolase [plasma membrane] (EC 3.6.1.5), no gene assigned.
- H2O + 3'-Phosphoadenylyl sulfate → Phosphate + Adenosine 5'-phosphosulfate in the cytoplasm. 3'-Phospho-5'-adenylyl sulfate 3'-phosphohydrolase [cytosol] (EC 3.1.3.7), no gene assigned.
- H2O + CMP → Phosphate + Cytidine in the extracellular space. Cytidine-5'-monophosphate phosphohydrolase [plasma membrane] (EC 3.1.3.5), no gene assigned.
- ATP + CMP ⇌ ADP + CDP in the mitochondrial matrix. ATP:CMP phosphotransferase [mitochondria] (EC 2.7.4.14), no gene assigned.
- ATP + CDP ⇌ ADP + CTP in the mitochondrial matrix. ATP:CDP phosphotransferase [mitochondria] (EC 2.7.4.6), no gene assigned.
- ATP + IDP ⇌ ADP + ITP in the mitochondrial matrix. ATP:IDP phosphotransferase [mitochondria] (EC 2.7.4.6), no gene assigned.
- ATP + DADP ⇌ ADP + DATP in the mitochondrial matrix. ATP:dADP phosphotransferase [mitochondria] (EC 2.7.4.6), no gene assigned.
- ATP + DGDP ⇌ ADP + DGTP in the mitochondrial matrix. ATP:dGDP phosphotransferase [mitochondria] (EC 2.7.4.6), no gene assigned.
- ATP + Deoxyguanosine → ADP + DGMP in the mitochondrial matrix. ATP:deoxyguanosine 5'-phosphotransferase [mitochondria] (EC 2.7.1.113), no gene assigned.
- ATP + DTDP ⇌ ADP + DTTP in the mitochondrial matrix. ATP:dTDP phosphotransferase [mitochondria] (EC 2.7.4.6), no gene assigned.
- ATP + DCDP ⇌ ADP + DCTP in the mitochondrial matrix. ATP:dCDP phosphotransferase [mitochondria] (EC 2.7.4.6), no gene assigned.
- ATP + DUDP ⇌ ADP + DUTP in the mitochondrial matrix. ATP:dUDP phosphotransferase [mitochondria] (EC 2.7.4.6), no gene assigned.
- ATP + DIDP ⇌ ADP + DITP in the cytoplasm. ATP:dIDP phosphotransferase [cytosol] (EC 2.7.4.6), no gene assigned.
- ATP + DIDP ⇌ ADP + DITP in the mitochondrial matrix. ATP:dIDP phosphotransferase [mitochondria] (EC 2.7.4.6), no gene assigned.
- ATP + Cytidine → ADP + CMP in the mitochondrial matrix. ATP:cytidine 5'-phosphotransferase [cytosol] (EC 2.7.1.48), no gene assigned.